Pathway: Carbapenem biosynthesis - Acinetobacter sp. DUT-2
KEGG pathway acw00332
Organism: Acinetobacter sp. DUT-2 (Prokaryotes > Bacteria > other Gammaproteobacteria > Acinetobacter)
Projected from a reference pathway through KEGG orthologs, so not all of it need apply to this organism.
Only part of this genome's gene assignments is listed here.
Class: Metabolism > Biosynthesis of other secondary metabolites

Carbapenems are broad-spectrum beta-lactam antibiotics, which are often considered as the antibiotics of last resort. A naturally occurring carbapenem, thienamycin, was first discovered in Streptomyces cattleya. This diagram shows how a simple carbapenem, carbapenem-3-carboxylate, is synthesized from malonyl-CoA and pyrroline-5-carboxylate. For structurally complex carbapenems, such as thienamycin, olivanic acid, epi-thienamycin and carbapenems of the OA-6129 group, uncertainty remains about the mechanism and timing for the inversion of the C-5 carbapenam bridgehead, the desaturation of the C-2/C-3 bond and the attachment of the C-2 and C-6 side chains.

Reactions:
- L-Glutamate => L-Glutamyl 5-phosphate. ATP + L-Glutamate <=> ADP + L-Glutamyl 5-phosphate (R00239, EC 2.7.2.11). Catalysed by glutamate 5-kinase: A0J50_04710.
